One subsystem of 211880.31 (emmamglass/PATHGENN), a genome-scale metabolic model of Leptospira interrogans serovar Canicola: 7 reactions and 16 genes.
The model file names no subsystems; reactions are grouped by the subsystem or pathway that their identifiers have in BiGG, VMH, KEGG or MetaCyc, so a group may be only a fragment of its pathway.
Gene identifiers with a prefix, such as lil:LA_1662, appear to be sequence matches in KEGG and can belong to other species.

1. Dttp:Alpha-D-Glucose-1-Phosphate Thymidylyltransferase, EC 2.7.7.24
   Glucose-1-phosphate + TTP <-> PPi + dTDPglucose  (cytosol)
   Genes: lil:LA_1662 or lil:LA_3802 or xyl:ET495_09035

2. Dtdp-Glucose 4,6-Dehydratase, EC 4.2.1.46
   dTDPglucose -> H2O + dTDP-4-oxo-6-deoxy-D-glucose  (cytosol)
   Genes: lic:LIC_12124 or lil:LA_1606

3. dTDP-4-dehydro-6-deoxy-D-glucose 3,5-epimerase, EC 5.1.3.13
   dTDP-4-oxo-6-deoxy-D-glucose <-> dTDP-4-oxo-L-rhamnose  (cytosol)
   Genes: lil:LA_1633 or lil:LA_1659

4. Dtdp-4-Dehydrorhamnose Reductase, EC 1.1.1.133
   NADPH + H+ + dTDP-4-oxo-L-rhamnose <-> dTDP-rhamnose + NADP  (cytosol)
   Genes: lkm:EFP84_18075 or lbj:LBJ_1163 or msc:BN69_2091 or lis:LIL_12259

5. Hexokinase, EC 2.7.1.1, 2.7.1.2
   ATP + D-Glucose <-> ADP + H+ + D-glucose-6-phosphate  (cytosol)
   Genes: lil:LA_1437

6. Myo-Inositol-1(Or 4)-Monophosphatase, EC 3.1.3.25
   Inositol 3-phosphate + H2O -> Phosphate + L-Inositol  (cytosol)
   Genes: lil:LA_2315 or lil:LA_0033 or lil:LA_0229

7. myo-Inositol:NAD+ 2-oxidoreductase, EC 1.1.1.18
   L-Inositol + NAD <-> 2-Inosose + NADH + H+  (cytosol)
   Genes: pswu:SY83_02090

Subsystem: Streptomycin biosynthesis